One subsystem of Prevotella melaninogenica ATCC 25845 (cgj-tang/MAMBO_MCMC_run), a genome-scale metabolic model of Prevotella melaninogenica ATCC 25845: 4 reactions and 5 genes.
The model file names no subsystems; reactions are grouped by the subsystem or pathway that their identifiers have in BiGG, VMH, KEGG or MetaCyc, so a group may be only a fragment of its pathway.

1. L-arabinitol:NADP oxidoreductase, EC 1.1.1.21
   L-arabinitol + NADP+ ⇌ L-arabinose + H+ + NADPH  (cytosol)
   Genes: g.2241.peg.2107

2. D ribose aldose ketose isomerase
   D-ribose ⇌ D-ribulose  (cytosol)
   Genes: g.2241.peg.2123

3. L-ribulose-5-phosphate 3-epimerase, EC 5.1.3.22, 5.-.-.-
   L-Ribulose 5-phosphate ⇌ L-Xylulose 5-phosphate  (cytosol)
   Genes: 553174.3.peg.2176

4. UDPglucoseNAD+ oxidoreductase, EC 1.1.1.22
   H2O + 2 NAD+ + UDPglucose ⇌ 3 H+ + 2 NADH + UDP-D-glucuronate  (cytosol)
   Genes: g.2241.peg.1708 or g.2241.peg.2122

Genes: g.2241.peg.2107, g.2241.peg.2123, 553174.3.peg.2176, g.2241.peg.1708, g.2241.peg.2122

Subsystem: Pentose and glucuronate interconversions